One subsystem of cerevisiaeMod3accoa (notblank/Sacaromises-B-and-C), a genome-scale metabolic model of Saccharomyces cerevisiae S288C: 20 reactions and 17 genes.
The model file names no subsystems; reactions are grouped by the subsystem or pathway that their identifiers have in BiGG, VMH, KEGG or MetaCyc, so a group may be only a fragment of its pathway.

1. Alkaline phosphatase  Dihydroneopterin, EC 3.1.3.1
   2-Amino-4-hydroxy-6-(erythro-1,2,3-trihydroxypropyl)dihydropteridine triphosphate + 3 H2O → Dihydroneopterin + 2 H+ + 3 Phosphate  (cytosol)
   Genes: PHO8

2. Aspartate oxidase, EC 1.4.3.16
   L-Aspartate [cytosol] + FAD [mitochondria] → FADH2 [mitochondria] + H+ [cytosol] + Iminoaspartate [cytosol]

3. Dihydrofolate reductase  mitochondrial, EC 1.5.1.3
   7,8-Dihydrofolate + H+ + NADPH → NADP+ + 5,6,7,8-Tetrahydrofolate  (mitochondria)
   Genes: DFR1

4. Formate tetrahydrofolate ligase  mitochondrial irreversible, EC 6.3.4.3
   ATP + Formate + 5,6,7,8-Tetrahydrofolate → 10-Formyltetrahydrofolate + ADP + Phosphate  (mitochondria)
   Genes: MIS1

5. Methenyltetrahydrifikate cyclohydrolase  mitochondrial, EC 1.5.1.15, 3.5.4.9
   H2O + 5,10-Methenyltetrahydrofolate ⇌ 10-Formyltetrahydrofolate + H+  (mitochondria)
   Genes: MIS1

6. Dihydroneopterin aldolase
   Dihydroneopterin → 2 Amino 4 hydroxy 6 hydroxymethyl 7 8 dihydropteridine + Glycolaldehyde + H+  (mitochondria)
   Genes: FOL1

7. Dihydropteroate synthase  mitochondrial
   2 Amino 4 hydroxy 6 hydroxymethyl 7 8 dihydropteridine + 4-Aminobenzoate → Dihydropteroate + H2O  (mitochondria)
   Genes: FOL1

8. 2 amino 4 hydroxy 6 hydroxymethyldihydropteridine diphosphokinase  mitochondrial
   2 Amino 4 hydroxy 6 hydroxymethyl 7 8 dihydropteridine + ATP → 2 Amino 4 hydroxy 6 hydroxymethyl 7 8 dihydropteridine diphosphate + AMP + H+  (mitochondria)
   Genes: FOL1

9. Dihydropteroate synthase  mitochondrial, EC 2.5.1.15
   2 Amino 4 hydroxy 6 hydroxymethyl 7 8 dihydropteridine diphosphate + 4-Aminobenzoate → Dihydropteroate + Diphosphate  (mitochondria)
   Genes: FOL1

10. 5 formethyltetrahydrofolate cyclo ligase, EC 6.3.3.2
   5-Formyltetrahydrofolate + ATP → ADP + 5,10-Methenyltetrahydrofolate + Phosphate  (cytosol)
   Genes: FAU1

11. Methenyltetrahydrofolate cyclohydrolase, EC 1.5.1.15, 3.5.4.9
   H2O + 5,10-Methenyltetrahydrofolate ⇌ 10-Formyltetrahydrofolate + H+  (cytosol)
   Genes: ADE3

12. Methylenetetrahydrofolate dehydrogenase (NADP), EC 1.5.1.5
   5,10-Methylenetetrahydrofolate + NADP+ ⇌ 5,10-Methenyltetrahydrofolate + NADPH  (cytosol)
   Genes: ADE3

13. 5 Formyltetrahydrofolate10 Formyltetrahydrofolate isomerase
   5-Formyltetrahydrofolate + ATP + H2O → 10-Formyltetrahydrofolate + ADP + H+ + Phosphate  (cytosol)

14. Formate-tetrahydrofolate ligase, EC 6.3.4.3
   ATP + Formate + 5,6,7,8-Tetrahydrofolate → 10-Formyltetrahydrofolate + ADP + Phosphate  (cytosol)
   Genes: ADE3

15. Methylenetetrahydrofolate dehydrogenase  NAD, EC 1.5.1.15
   5,10-Methylenetetrahydrofolate + NAD+ → 5,10-Methenyltetrahydrofolate + NADH  (cytosol)
   Genes: MTD1

16. Methylenetetrahydrofolate dehydrogenase  NADP   mitochondrial, EC 1.5.1.5
   5,10-Methylenetetrahydrofolate + NADP+ ⇌ 5,10-Methenyltetrahydrofolate + NADPH  (mitochondria)
   Genes: MIS1

17. Tetrahydrofolate aminomethyltransferase  mitochondrial, EC 2.1.2.10
   H2O + 5,10-Methenyltetrahydrofolate → 5-Formyltetrahydrofolate + H+  (mitochondria)
   Genes: GCV1 and GCV2 and GCV3 and (PDB1 and PDA1)

18. 5 formethyltetrahydrofolate cyclo ligase  mitochondrial, EC 6.3.3.2
   5-Formyltetrahydrofolate + ATP → ADP + 5,10-Methenyltetrahydrofolate + Phosphate  (mitochondria)

19. 5 10 methylenetetrahydrofolatereductase  NADPH, EC 1.5.1.20
   2 H+ + 5,10-Methylenetetrahydrofolate + NADPH → 5-Methyltetrahydrofolate + NADP+  (cytosol)
   Genes: MET12 or MET13

20. TetrahydrofolateL glutamate gamma ligase  ADP forming, EC 6.3.2.17
   ATP + L-Glutamate + 5,6,7,8-Tetrahydrofolate ⇌ ADP + H+ + Phosphate + Tetrahydrofolyl Glu 2  (cytosol)
   Genes: RMA1 or MET7 or FOL3

Subsystem: Folate Metabolism